Glyoxylate and dicarboxylate metabolism in Acinetobacter baumannii AB 2008 15 71
Subsystem of AGORA2 Acinetobacter baumannii AB 2008 15 71, a genome-scale metabolic model of Acinetobacter baumannii AB 2008 15 71, version 2.01. It holds 14 reactions and 16 genes.

reaction | equation | compartment | EC | gene rule | PMID
formamidase | Formamide + H2O => Formate + Ammonium | cytosol | 3.5.1.49 | - | -
Formate Dehydrogenase | Formate + NAD+ => CO2 + NADH | cytosol | 1.2.1.2 | Acinetobacter_baumannii_AB_2008_15_71__.RAST.CDS.2107 or Acinetobacter_baumannii_AB_2008_15_71__.RAST.CDS.2106 | -
glu-L[c]:ferredoxin oxidoreductase (transaminating) | Oxidized ferredoxin + 2 L-glutamate <=> 2-Oxoglutarate + Reduced ferredoxin + L-glutamine | cytosol | 1.4.7.1 | 1221260.3.2311_5.peg | -
Glyoxylate synthase, reversible | CoA + H+ + L-malate <=> Acetyl-CoA + glyoxylate + H2O | cytosol | 2.3.3.9 | 1221260.3.3468_45.peg | -
Glyoxylate Oxidase | glyoxylate + H2O + NAD+ => 2 H+ + NADH + oxalate(2-) | cytosol | - | Acinetobacter_baumannii_AB_2008_15_71__.RAST.CDS.2970 or Acinetobacter_baumannii_AB_2008_15_71__.RAST.CDS.1083 or Acinetobacter_baumannii_AB_2008_15_71__.RAST.CDS.2191 or Acinetobacter_baumannii_AB_2008_15_71__.RAST.CDS.986 or Acinetobacter_baumannii_AB_2008_15_71__.RAST.CDS.1437 or Acinetobacter_baumannii_AB_2008_15_71__.RAST.CDS.770 | -
Glycolate dehydrogenase (NAD) | glyoxylate + H+ + NADH => glycolate + NAD+ | cytosol | 1.1.1.26 | Acinetobacter_baumannii_AB_2008_15_71__.RAST.CDS.448 and Acinetobacter_baumannii_AB_2008_15_71__.RAST.CDS.448 | -
Glycolate Dehydrogenase (NADP) | glyoxylate + H+ + NADPH => glycolate + NADP+ | cytosol | 1.1.1.79 | Acinetobacter_baumannii_AB_2008_15_71__.RAST.CDS.448 and Acinetobacter_baumannii_AB_2008_15_71__.RAST.CDS.448 | -
hydroxypyruvate isomerase | 3-hydroxypyruvate <=> 2-Hydroxy-3-oxopropanoate | cytosol | 5.3.1.22 | Acinetobacter_baumannii_AB_2008_15_71__.RAST.CDS.3201 | -
tartronate semialdehyde reductase irreversible | 2-Hydroxy-3-oxopropanoate + H+ + NADH => D-glycerate + NAD+ | cytosol | - | Acinetobacter_baumannii_AB_2008_15_71__.RAST.CDS.2797 | -
(R,R)-tartrate carboxy-lyase (D-glycerate-forming) | H+ + L-tartrate <=> CO2 + D-glycerate | cytosol | 4.1.1.73 | Acinetobacter_baumannii_AB_2008_15_71__.RAST.CDS.176 and Acinetobacter_baumannii_AB_2008_15_71__.RAST.CDS.176 | -
tartronate semialdehyde reductase, NADP | 2-Hydroxy-3-oxopropanoate + H+ + NADPH <=> D-glycerate + NADP+ | cytosol | 1.1.1.60 | Acinetobacter_baumannii_AB_2008_15_71__.RAST.CDS.2797 | -
Phosphoglycolate Phosphatase | 2-phosphonatoglycolate(3-) + H2O => glycolate + phosphate | cytosol | 3.1.3.18 | Acinetobacter_baumannii_AB_2008_15_71__.RAST.CDS.1645 or Acinetobacter_baumannii_AB_2008_15_71__.RAST.CDS.154 | -
tartrate dehydrogenase | NAD+ + L-tartrate <=> H+ + NADH + Oxaloglycolate | cytosol | 1.1.1.93 | Acinetobacter_baumannii_AB_2008_15_71__.RAST.CDS.176 and Acinetobacter_baumannii_AB_2008_15_71__.RAST.CDS.176 | -
meso-Tartaric acid:NAD+ oxidoreductase | NAD+ + meso-Tartrate <=> H+ + NADH + Oxaloglycolate | cytosol | 1.1.1.93 | Acinetobacter_baumannii_AB_2008_15_71__.RAST.CDS.176 and Acinetobacter_baumannii_AB_2008_15_71__.RAST.CDS.176 | -